Phenylalanine metabolism in an organism or community that the file does not name
Subsystem of Skeletal Muscle ['T1(81446)'] (ACabbia/tissueModels-distance), a genome-scale metabolic model of an organism or community that the file does not name. It holds 5 reactions and 11 genes.
The model file names no subsystems; reactions are grouped by the subsystem or pathway that their identifiers have in BiGG, VMH, KEGG or MetaCyc, so a group may be only a fragment of its pathway.

1. Phenylacetyl-CoA:L-glutamine alpha-N-phenylacetyltransferase, EC 2.3.1.14
   L-glutamine + phenylacetyl-CoA(4-) -> coenzyme A(4-) + N(2)-phenylacetyl-L-glutaminate  (cytoplasm)

2. phenylalanine transaminase (m), EC 2.6.1.1, 2.6.1.5, 2.6.1.57
   2-oxoglutarate(2-) + L-phenylalanine <-> L-glutamate(1-) + keto-phenylpyruvate  (mitochondrion)
   Genes: HGNC:11573 or HGNC:4433

3. L-Phenylalanine carboxy-lyase, EC 4.1.1.28, 4.1.1.53
   proton + L-phenylalanine -> carbon dioxide + 2-phenylethanaminium  (cytoplasm)
   Genes: HGNC:2719

4. Phenethylamine oxidase, EC 1.4.3.21, 1.4.3.22, 1.4.3.4
   water + dioxygen + 2-phenylethanaminium -> hydrogen peroxide + ammonium + phenylacetaldehyde  (cytoplasm)
   Genes: HGNC:6834 or HGNC:80 or HGNC:6833 or HGNC:549 or HGNC:549

5. Phenylacetaldehyde:NAD+ oxidoreductase Phenylalanine metabolism / Styrene degradation EC:1.2.1.5 EC:1.2.1.39
   water + NAD(1-) + phenylacetaldehyde -> 2 proton + NADH(2-) + phenylacetate  (cytoplasm)
   Genes: HGNC:405 or HGNC:409 or HGNC:410 or HGNC:411